A KEGG organism pathway
Organism: Staphylococcus aureus CA-347 (MRSA) (Prokaryotes > Bacteria > Bacilli > Staphylococcus) (part 2 of 6)
The steps and any description are KEGG's general ones. This genome's genes are matched to them by orthology.

Reaction sequence 9
7) 6,7-Dimethyl-8-(D-ribityl)lumazine <=> Riboflavin. 2 6,7-Dimethyl-8-(D-ribityl)lumazine <=> Riboflavin + 5-Amino-6-(1-D-ribitylamino)uracil (R00066, EC 2.5.1.9). Catalysed by riboflavin synthase: ribE (CA347_1759).
8) Riboflavin <=> FMN. ATP + Riboflavin <=> ADP + FMN (R00549, EC 2.7.1.26). Catalysed by riboflavin kinase / FMN adenylyltransferase: ribF (CA347_1190).
9) FMN <=> FAD. ATP + FMN <=> Diphosphate + FAD (R00161, EC 2.7.7.2). Catalysed by riboflavin kinase / FMN adenylyltransferase: ribF.

Reaction sequence 10
1) Oxaloacetate <=> Phosphoenolpyruvate. ATP + Oxaloacetate <=> ADP + Phosphoenolpyruvate + CO2 (R00341, EC 4.1.1.49). Catalysed by phosphoenolpyruvate carboxykinase (ATP): pckA (CA347_1779).
2) Phosphoenolpyruvate <=> 2-Phospho-D-glycerate. Reaction R00658 (eno), as in step 9 of reaction sequence 7.
3) 2-Phospho-D-glycerate <=> 3-Phospho-D-glycerate. Reaction R01518 (gpmA, CA347_392, gpmI), as in step 8 of reaction sequence 7.
4) 3-Phospho-D-glycerate <=> 3-Phospho-D-glyceroyl phosphate. Reaction R01512 (pgk), as in step 7 of reaction sequence 7.
5) 3-Phospho-D-glyceroyl phosphate <=> D-Glyceraldehyde 3-phosphate. Reaction R01061 (gap), as in step 6 of reaction sequence 7. Alternatively: Reaction R01063 (gap), as in step 6 of reaction sequence 7.
6) D-Glyceraldehyde 3-phosphate <=> Glycerone phosphate. Reaction R01015 (tpiA), as in step 5 of reaction sequence 7.
7) Glycerone phosphate + D-Glyceraldehyde 3-phosphate <=> D-Fructose 1,6-bisphosphate. Reaction R01068 (fda, fba), as in step 4 of reaction sequence 7.
8) D-Fructose 1,6-bisphosphate <=> D-Fructose 6-phosphate. D-Fructose 1,6-bisphosphate + H2O <=> D-Fructose 6-phosphate + Orthophosphate (R00762, EC 3.1.3.11). Catalysed by fructose-1,6-bisphosphatase III: fbp (CA347_2590).

Reaction sequence 11
1) Chorismate <=> Isochorismate (R01717, EC 5.4.4.2). Catalysed by menaquinone-specific isochorismate synthase: CA347_959.
2) Isochorismate <=> 2-Succinyl-5-enolpyruvyl-6-hydroxy-3-cyclohexene-1-carboxylate. Isochorismate + 2-Oxoglutarate <=> 2-Succinyl-5-enolpyruvyl-6-hydroxy-3-cyclohexene-1-carboxylate + CO2 (R08165, EC 2.2.1.9). Catalysed by 2-succinyl-5-enolpyruvyl-6-hydroxy-3-cyclohexene-1-carboxylate synthase: menD (CA347_960).
3) 2-Succinyl-5-enolpyruvyl-6-hydroxy-3-cyclohexene-1-carboxylate <=> (1R,6R)-6-Hydroxy-2-succinylcyclohexa-2,4-diene-1-carboxylate. 2-Succinyl-5-enolpyruvyl-6-hydroxy-3-cyclohexene-1-carboxylate <=> (1R,6R)-6-Hydroxy-2-succinylcyclohexa-2,4-diene-1-carboxylate + Pyruvate (R08166, EC 4.2.99.20). Catalysed by 2-succinyl-6-hydroxy-2,4-cyclohexadiene-1-carboxylate synthase: menH (CA347_961).
4) (1R,6R)-6-Hydroxy-2-succinylcyclohexa-2,4-diene-1-carboxylate <=> 2-Succinylbenzoate. 2-Succinylbenzoate + H2O <=> (1R,6R)-6-Hydroxy-2-succinylcyclohexa-2,4-diene-1-carboxylate (R04031, EC 4.2.1.113). Catalysed by o-succinylbenzoate synthase: menC (CA347_1782).
5) 2-Succinylbenzoate <=> 2-Succinylbenzoyl-CoA. ATP + 2-Succinylbenzoate + CoA <=> AMP + Diphosphate + 2-Succinylbenzoyl-CoA (R04030, EC 6.2.1.26). Catalysed by o-succinylbenzoate---CoA ligase: menE (CA347_1784).
6) 2-Succinylbenzoyl-CoA <=> 1,4-Dihydroxy-2-naphthoyl-CoA. 2-Succinylbenzoyl-CoA <=> 1,4-Dihydroxy-2-naphthoyl-CoA + H2O (R07263, EC 4.1.3.36). Catalysed by naphthoate synthase: menB (CA347_962).
7) 1,4-Dihydroxy-2-naphthoyl-CoA <=> 1,4-Dihydroxy-2-naphthoate. 1,4-Dihydroxy-2-naphthoyl-CoA + H2O <=> 1,4-Dihydroxy-2-naphthoate + CoA (R07262, EC 3.1.2.28). Catalysed by 1,4-dihydroxy-2-naphthoyl-CoA hydrolase: CA347_865.
8) 1,4-Dihydroxy-2-naphthoate + all-trans-Polyprenyl diphosphate <=> Demethylmenaquinol. all-trans-Polyprenyl diphosphate + 1,4-Dihydroxy-2-naphthoate <=> Demethylmenaquinol + Diphosphate + CO2 (R10757, EC 2.5.1.74). Catalysed by 1,4-dihydroxy-2-naphthoate polyprenyltransferase: CA347_958.
9) Demethylmenaquinol <=> Menaquinol. Demethylmenaquinol + S-Adenosyl-L-methionine <=> Menaquinol + S-Adenosyl-L-homocysteine (R09736, EC 2.1.1.163). Catalysed by demethylmenaquinone methyltransferase / 2-methoxy-6-polyprenyl-1,4-benzoquinol methylase: ubiE (CA347_1407).

Reaction sequence 12
1) L-Glutamyl-tRNA(Glu) <=> (S)-4-Amino-5-oxopentanoate. L-Glutamyl-tRNA(Glu) + NADPH + H+ <=> (S)-4-Amino-5-oxopentanoate + tRNA(Glu) + NADP+ (R04109, EC 1.2.1.70). Catalysed by glutamyl-tRNA reductase: hemA (CA347_1665).
2) (S)-4-Amino-5-oxopentanoate <=> 5-Aminolevulinate. 5-Aminolevulinate <=> (S)-4-Amino-5-oxopentanoate (R02272, EC 5.4.3.8). Catalysed by glutamate-1-semialdehyde 2,1-aminomutase: hemL (CA347_1660), hemL (CA347_1884).
3) 5-Aminolevulinate <=> Porphobilinogen. 2 5-Aminolevulinate <=> Porphobilinogen + 2 H2O (R00036, EC 4.2.1.24). Catalysed by porphobilinogen synthase: hemB (CA347_1661).
4) Porphobilinogen <=> Hydroxymethylbilane. 4 Porphobilinogen + H2O <=> Hydroxymethylbilane + 4 Ammonia (R00084, EC 2.5.1.61). Catalysed by hydroxymethylbilane synthase: hemC (CA347_1663).
5) Hydroxymethylbilane <=> Uroporphyrinogen III. Hydroxymethylbilane <=> Uroporphyrinogen III + H2O (R03165, EC 4.2.1.75). Catalysed by uroporphyrinogen-III synthase: CA347_1662.
6) Uroporphyrinogen III <=> Coproporphyrinogen III. Uroporphyrinogen III <=> Coproporphyrinogen III + 4 CO2 (R03197, EC 4.1.1.37). Catalysed by uroporphyrinogen decarboxylase: hemE (CA347_1821).
7) Coproporphyrinogen III <=> Coproporphyrin III. Coproporphyrinogen III + 3 Oxygen <=> Coproporphyrin III + 3 Hydrogen peroxide (R04178, EC 1.3.3.15). Catalysed by protoporphyrinogen/coproporphyrinogen III oxidase: hemG (CA347_1819).
8) Coproporphyrin III <=> Fe-coproporphyrin III. Fe-coproporphyrin III + 2 H+ <=> Coproporphyrin III + Fe2+ (R11329, EC 4.99.1.9). Catalysed by protoporphyrin/coproporphyrin ferrochelatase: hemH (CA347_1820).
9) Fe-coproporphyrin III <=> Heme. Fe-coproporphyrin III + 2 Hydrogen peroxide <=> Heme + 2 CO2 + 4 H2O (R11522, EC 1.3.98.5). Catalysed by hydrogen peroxide-dependent heme synthase: CA347_602.

Reaction sequence 13
1) ADP <=> dADP. dADP + Thioredoxin disulfide + H2O <=> Thioredoxin + ADP (R02017, EC 1.17.4.1). Catalysed by ribonucleoside-diphosphate reductase alpha chain: CA347_747; ribonucleoside-diphosphate reductase beta chain: CA347_748.
2) dADP <=> dATP. ATP + dADP <=> ADP + dATP (R01137, EC 2.7.4.6). Catalysed by nucleoside-diphosphate kinase: ndk (CA347_1405).
3) New starting compound: GDP <=> dGDP. dGDP + Thioredoxin disulfide + H2O <=> GDP + Thioredoxin (R02019, EC 1.17.4.1). Catalysed by ribonucleoside-diphosphate reductase alpha chain: CA347_747; ribonucleoside-diphosphate reductase beta chain: CA347_748.
4) dGDP <=> dGTP. ATP + dGDP <=> ADP + dGTP (R01857, EC 2.7.4.6). Catalysed by nucleoside-diphosphate kinase: ndk.
5) New starting compound: CDP <=> dCDP. dCDP + Thioredoxin disulfide + H2O <=> Thioredoxin + CDP (R02024, EC 1.17.4.1). Catalysed by ribonucleoside-diphosphate reductase alpha chain: CA347_747; ribonucleoside-diphosphate reductase beta chain: CA347_748.
6) dCDP <=> dCTP. ATP + dCDP <=> ADP + dCTP (R02326, EC 2.7.4.6). Catalysed by nucleoside-diphosphate kinase: ndk.
7) New starting compound: UDP <=> dUDP. dUDP + Thioredoxin disulfide + H2O <=> Thioredoxin + UDP (R02018, EC 1.17.4.1). Catalysed by ribonucleoside-diphosphate reductase alpha chain: CA347_747; ribonucleoside-diphosphate reductase beta chain: CA347_748.
8) dUDP <=> dUTP. ATP + dUDP <=> ADP + dUTP (R02331, EC 2.7.4.6). Catalysed by nucleoside-diphosphate kinase: ndk.

Reaction sequence 14
1) GTP <=> Formamidopyrimidine nucleoside triphosphate. Reaction R00428 (folE2), as in step 1 of reaction sequence 3.
2) Formamidopyrimidine nucleoside triphosphate <=> 2,5-Diaminopyrimidine nucleoside triphosphate. Reaction R05046 (folE2), as in step 2 of reaction sequence 3.
3) 2,5-Diaminopyrimidine nucleoside triphosphate <=> 2,5-Diamino-6-(5'-triphosphoryl-3',4'-trihydroxy-2'-oxopentyl)-amino-4-oxopyrimidine. Reaction R05048 (folE2), as in step 3 of reaction sequence 3.
4) 2,5-Diamino-6-(5'-triphosphoryl-3',4'-trihydroxy-2'-oxopentyl)-amino-4-oxopyrimidine <=> 7,8-Dihydroneopterin 3'-triphosphate. Reaction R04639 (folE2), as in step 4 of reaction sequence 3.
5) 7,8-Dihydroneopterin 3'-triphosphate <=> 6-Carboxy-5,6,7,8-tetrahydropterin. 7,8-Dihydroneopterin 3'-triphosphate + H2O <=> 6-Carboxy-5,6,7,8-tetrahydropterin + Acetaldehyde + Triphosphate (R09959, EC 4.1.2.50). Catalysed by 6-pyruvoyltetrahydropterin/6-carboxytetrahydropterin synthase: queD (CA347_727).
6) 6-Carboxy-5,6,7,8-tetrahydropterin <=> 7-Carboxy-7-carbaguanine. 6-Carboxy-5,6,7,8-tetrahydropterin <=> 7-Carboxy-7-carbaguanine + Ammonia (R10002, EC 4.3.99.3). Catalysed by 7-carboxy-7-deazaguanine synthase: queE (CA347_726).
7) 7-Carboxy-7-carbaguanine <=> 7-Cyano-7-carbaguanine. 2 ATP + Ammonia + 7-Carboxy-7-carbaguanine <=> 2 AMP + 2 Diphosphate + 7-Cyano-7-carbaguanine (R09978, EC 6.3.4.20). Catalysed by 7-cyano-7-deazaguanine synthase: queC (CA347_728).
8) 7-Cyano-7-carbaguanine <=> 7-Aminomethyl-7-carbaguanine. 7-Aminomethyl-7-carbaguanine + 2 NADP+ <=> 7-Cyano-7-carbaguanine + 2 NADPH + 2 H+ (R07605, EC 1.7.1.13). Catalysed by 7-cyano-7-deazaguanine reductase: queF (CA347_744).

Reaction sequence 15
1) Phosphoenolpyruvate + D-Erythrose 4-phosphate <=> 2-Dehydro-3-deoxy-D-arabino-heptonate 7-phosphate. Phosphoenolpyruvate + D-Erythrose 4-phosphate + H2O <=> 2-Dehydro-3-deoxy-D-arabino-heptonate 7-phosphate + Orthophosphate (R01826, EC 2.5.1.54). Catalysed by 3-deoxy-7-phosphoheptulonate synthase / chorismate mutase: aroA (CA347_1727).
2) 2-Dehydro-3-deoxy-D-arabino-heptonate 7-phosphate <=> 3-Dehydroquinate. 2-Dehydro-3-deoxy-D-arabino-heptonate 7-phosphate <=> 3-Dehydroquinate + Orthophosphate (R03083, EC 4.2.3.4). Catalysed by 3-dehydroquinate synthase: aroB (CA347_1402).
3) 3-Dehydroquinate <=> 3-Dehydroshikimate. 3-Dehydroquinate <=> 3-Dehydroshikimate + H2O (R03084, EC 4.2.1.10). Catalysed by 3-dehydroquinate dehydratase I: aroD (CA347_822).
4) 3-Dehydroshikimate <=> Shikimate. Shikimate + NADP+ <=> 3-Dehydroshikimate + NADPH + H+ (R02413, EC 1.1.1.25). Catalysed by shikimate dehydrogenase: aroE (CA347_1591).
5) Shikimate <=> Shikimate 3-phosphate. ATP + Shikimate <=> ADP + Shikimate 3-phosphate (R02412, EC 2.7.1.71). Catalysed by shikimate kinase: CA347_1535.
6) Shikimate 3-phosphate <=> 5-O-(1-Carboxyvinyl)-3-phosphoshikimate. Phosphoenolpyruvate + Shikimate 3-phosphate <=> Orthophosphate + 5-O-(1-Carboxyvinyl)-3-phosphoshikimate (R03460, EC 2.5.1.19). Catalysed by 3-phosphoshikimate 1-carboxyvinyltransferase: aroA (CA347_1401).
7) 5-O-(1-Carboxyvinyl)-3-phosphoshikimate <=> Chorismate. 5-O-(1-Carboxyvinyl)-3-phosphoshikimate <=> Chorismate + Orthophosphate (R01714, EC 4.2.3.5). Catalysed by chorismate synthase: aroC (CA347_1403).

Reaction sequence 16
1) L-Serine <=> O-Phospho-L-serine. ATP + L-Serine <=> ADP + O-Phospho-L-serine (R12344, EC 2.7.1.225). Catalysed by L-serine kinase (ATP) / ParB family transcriptional regulator, heme-responsive regulator: CA347_135.
2) O-Phospho-L-serine <=> N-[(2S)-2-Amino-2-carboxyethyl]-L-glutamate. O-Phospho-L-serine + L-Glutamate <=> N-[(2S)-2-Amino-2-carboxyethyl]-L-glutamate + Orthophosphate (R11705, EC 2.5.1.140). Catalysed by N-(2-amino-2-carboxyethyl)-L-glutamate synthase: CA347_127.
3) N-[(2S)-2-Amino-2-carboxyethyl]-L-glutamate <=> L-2,3-Diaminopropanoate. N-[(2S)-2-Amino-2-carboxyethyl]-L-glutamate + NAD+ + H2O <=> 2-Oxoglutarate + L-2,3-Diaminopropanoate + NADH + H+ (R11655, EC 1.5.1.51). Catalysed by N-[(2S)-2-amino-2-carboxyethyl]-L-glutamate dehydrogenase: CA347_128.
4) L-2,3-Diaminopropanoate + Citrate <=> 2-[(L-Alanin-3-ylcarbamoyl)methyl]-2-hydroxybutanedioate. ATP + L-2,3-Diaminopropanoate + Citrate <=> AMP + Diphosphate + 2-[(L-Alanin-3-ylcarbamoyl)methyl]-2-hydroxybutanedioate (R12308, EC 6.3.2.54). Catalysed by L-2,3-diaminopropanoate---citrate ligase: CA347_131.
5) 2-[(L-Alanin-3-ylcarbamoyl)methyl]-2-hydroxybutanedioate <=> 2-[(2-Aminoethylcarbamoyl)methyl]-2-hydroxybutanedioate. 2-[(L-Alanin-3-ylcarbamoyl)methyl]-2-hydroxybutanedioate <=> 2-[(2-Aminoethylcarbamoyl)methyl]-2-hydroxybutanedioate + CO2 (R12309, EC 4.1.1.117). Catalysed by 2-[(L-alanin-3-ylcarbamoyl)methyl]-2-hydroxybutanedioate decarboxylase: CA347_134.
6) 2-[(2-Aminoethylcarbamoyl)methyl]-2-hydroxybutanedioate <=> 2-[(L-Alanin-3-ylcarbamoyl)methyl]-3-(2-aminoethylcarbamoyl)-2-hydroxypropanoate. ATP + 2-[(2-Aminoethylcarbamoyl)methyl]-2-hydroxybutanedioate + L-2,3-Diaminopropanoate <=> AMP + Diphosphate + 2-[(L-Alanin-3-ylcarbamoyl)methyl]-3-(2-aminoethylcarbamoyl)-2-hydroxypropanoate (R12311, EC 6.3.2.55). Catalysed by 2-[(L-alanin-3-ylcarbamoyl)methyl]-3-(2-aminoethylcarbamoyl)-2-hydroxypropanoate/diaminobutyryl-citryl-ethanolamine synthase: CA347_132.
7) 2-[(L-Alanin-3-ylcarbamoyl)methyl]-3-(2-aminoethylcarbamoyl)-2-hydroxypropanoate <=> Staphyloferrin B. ATP + 2-[(L-Alanin-3-ylcarbamoyl)methyl]-3-(2-aminoethylcarbamoyl)-2-hydroxypropanoate + 2-Oxoglutarate <=> AMP + Diphosphate + Staphyloferrin B (R12312, EC 6.3.2.56). Catalysed by staphyloferrin B/achromobactin synthase: CA347_129.

Reaction sequence 17
1) D-Fructose 6-phosphate <=> D-Glucosamine 6-phosphate. L-Glutamine + D-Fructose 6-phosphate <=> L-Glutamate + D-Glucosamine 6-phosphate (R00768, EC 2.6.1.16). Catalysed by glutamine---fructose-6-phosphate transaminase (isomerizing): glmS (CA347_2230).
2) D-Glucosamine 6-phosphate <=> alpha-D-Glucosamine 1-phosphate. alpha-D-Glucosamine 1-phosphate <=> D-Glucosamine 6-phosphate (R02060, EC 5.4.2.10). Catalysed by phosphoglucosamine mutase: glmM (CA347_2236).
3) alpha-D-Glucosamine 1-phosphate <=> N-Acetyl-alpha-D-glucosamine 1-phosphate. Acetyl-CoA + alpha-D-Glucosamine 1-phosphate <=> CoA + N-Acetyl-alpha-D-glucosamine 1-phosphate (R05332, EC 2.3.1.157). Catalysed by bifunctional UDP-N-acetylglucosamine pyrophosphorylase / glucosamine-1-phosphate N-acetyltransferase: glmU (CA347_500).
4) N-Acetyl-alpha-D-glucosamine 1-phosphate <=> UDP-N-acetyl-alpha-D-glucosamine. UTP + N-Acetyl-alpha-D-glucosamine 1-phosphate <=> Diphosphate + UDP-N-acetyl-alpha-D-glucosamine (R00416, EC 2.7.7.23). Catalysed by bifunctional UDP-N-acetylglucosamine pyrophosphorylase / glucosamine-1-phosphate N-acetyltransferase: glmU.
5) UDP-N-acetyl-alpha-D-glucosamine <=> UDP-N-acetyl-3-(1-carboxyvinyl)-D-glucosamine. Phosphoenolpyruvate + UDP-N-acetyl-alpha-D-glucosamine <=> UDP-N-acetyl-3-(1-carboxyvinyl)-D-glucosamine + Orthophosphate (R00660, EC 2.5.1.7). Catalysed by UDP-N-acetylglucosamine 1-carboxyvinyltransferase: murA (CA347_2179), murA (CA347_2203).
6) UDP-N-acetyl-3-(1-carboxyvinyl)-D-glucosamine <=> UDP-N-acetylmuramate. UDP-N-acetylmuramate + NAD+ <=> UDP-N-acetyl-3-(1-carboxyvinyl)-D-glucosamine + NADH + H+ (R03191, EC 1.3.1.98). Catalysed by UDP-N-acetylmuramate dehydrogenase: murB (CA347_755). Alternatively: UDP-N-acetylmuramate + NADP+ <=> UDP-N-acetyl-3-(1-carboxyvinyl)-D-glucosamine + NADPH + H+ (R03192, EC 1.3.1.98). Catalysed by UDP-N-acetylmuramate dehydrogenase: murB.

Reaction sequence 18
1) Chorismate <=> Anthranilate. Chorismate + Ammonia <=> Anthranilate + Pyruvate + H2O (R00985, EC 4.1.3.27). Catalysed by anthranilate synthase component I: CA347_1304; anthranilate synthase component II: CA347_1305. Alternatively: Chorismate + L-Glutamine <=> Anthranilate + Pyruvate + L-Glutamate (R00986, EC 4.1.3.27). Catalysed by anthranilate synthase component I: CA347_1304; anthranilate synthase component II: CA347_1305.
2) Anthranilate <=> N-(5-Phospho-D-ribosyl)anthranilate. N-(5-Phospho-D-ribosyl)anthranilate + Diphosphate <=> Anthranilate + 5-Phospho-alpha-D-ribose 1-diphosphate (R01073, EC 2.4.2.18). Catalysed by anthranilate phosphoribosyltransferase: trpD (CA347_1306).
3) N-(5-Phospho-D-ribosyl)anthranilate <=> 1-(2-Carboxyphenylamino)-1-deoxy-D-ribulose 5-phosphate (R03509, EC 5.3.1.24). Catalysed by phosphoribosylanthranilate isomerase: CA347_1308.
4) 1-(2-Carboxyphenylamino)-1-deoxy-D-ribulose 5-phosphate <=> Indoleglycerol phosphate. 1-(2-Carboxyphenylamino)-1-deoxy-D-ribulose 5-phosphate <=> Indoleglycerol phosphate + CO2 + H2O (R03508, EC 4.1.1.48). Catalysed by indole-3-glycerol phosphate synthase: CA347_1307.
5) Indoleglycerol phosphate <=> L-Tryptophan. L-Serine + Indoleglycerol phosphate <=> L-Tryptophan + D-Glyceraldehyde 3-phosphate + H2O (R02722, EC 4.2.1.20). Catalysed by tryptophan synthase alpha chain: trpA (CA347_1310); tryptophan synthase beta chain: trpB (CA347_1309).

Reaction sequence 19
1) UDP <=> dUDP. Reaction R02018 (CA347_747, CA347_748), as in step 7 of reaction sequence 13.
2) dUDP <=> dUTP. Reaction R02331 (ndk), as in step 8 of reaction sequence 13.
3) dUTP <=> dUMP. dUTP + H2O <=> dUMP + Diphosphate (R02100, EC 3.6.1.23). Catalysed by dUTP diphosphatase: dut (CA347_1933).
4) dUMP <=> dTMP. dUMP + 5,10-Methylenetetrahydrofolate <=> Dihydrofolate + dTMP (R02101, EC 2.1.1.45). Catalysed by thymidylate synthase: thyA (CA347_1365).
5) dTMP <=> dTDP. ATP + dTMP <=> ADP + dTDP (R02094, EC 2.7.4.9). Catalysed by dTMP kinase: tmk (CA347_482).
6) dTDP <=> dTTP. ATP + dTDP <=> ADP + dTTP (R02093, EC 2.7.4.6). Catalysed by nucleoside-diphosphate kinase: ndk.

Reaction sequence 20
1) IMP <=> Xanthosine 5'-phosphate. IMP + NAD+ + H2O <=> Xanthosine 5'-phosphate + NADH + H+ (R01130, EC 1.1.1.205). Catalysed by IMP dehydrogenase: guaB (CA347_405).
2) Xanthosine 5'-phosphate <=> GMP. ATP + Xanthosine 5'-phosphate + Ammonia <=> AMP + Diphosphate + GMP (R01230, EC 6.3.5.2). Catalysed by GMP synthase (glutamine-hydrolysing): guaA (CA347_406). Alternatively: ATP + Xanthosine 5'-phosphate + L-Glutamine + H2O <=> AMP + Diphosphate + GMP + L-Glutamate (R01231, EC 6.3.5.2). Catalysed by GMP synthase (glutamine-hydrolysing): guaA.
3) GMP <=> GDP. ATP + GMP <=> ADP + GDP (R00332, EC 2.7.4.8). Catalysed by guanylate kinase: gmk (CA347_1125).
4) GDP <=> GTP. ATP + GDP <=> ADP + GTP (R00330, EC 2.7.4.6). Catalysed by nucleoside-diphosphate kinase: ndk.

Reaction sequence 21
1) UMP <=> UDP. ATP + UMP <=> ADP + UDP (R00158, EC 2.7.4.22). Catalysed by uridylate kinase: pyrH (CA347_1176).
2) UDP <=> UTP. ATP + UDP <=> ADP + UTP (R00156, EC 2.7.4.6). Catalysed by nucleoside-diphosphate kinase: ndk.
3) UTP <=> CTP. ATP + UTP + Ammonia <=> ADP + Orthophosphate + CTP (R00571, EC 6.3.4.2). Catalysed by CTP synthase: pyrG (CA347_2207). Alternatively: ATP + UTP + L-Glutamine + H2O <=> ADP + Orthophosphate + CTP + L-Glutamate (R00573, EC 6.3.4.2). Catalysed by CTP synthase: pyrG.
4) CTP <=> CDP. ATP + CDP <=> ADP + CTP (R00570, EC 2.7.4.6). Catalysed by nucleoside-diphosphate kinase: ndk.

Reaction sequence 22
1) Pantothenate <=> D-4'-Phosphopantothenate. ATP + Pantothenate <=> ADP + D-4'-Phosphopantothenate (R03018, EC 2.7.1.33). Catalysed by type II pantothenate kinase: coaA (CA347_2210).
2) D-4'-Phosphopantothenate <=> (R)-4'-Phosphopantothenoyl-L-cysteine. CTP + D-4'-Phosphopantothenate + L-Cysteine <=> CMP + Diphosphate + (R)-4'-Phosphopantothenoyl-L-cysteine (R04231, EC 6.3.2.5). Catalysed by phosphopantothenoylcysteine decarboxylase / phosphopantothenate---cysteine ligase: coaBC (CA347_1127).
3) (R)-4'-Phosphopantothenoyl-L-cysteine <=> Pantetheine 4'-phosphate. (R)-4'-Phosphopantothenoyl-L-cysteine <=> Pantetheine 4'-phosphate + CO2 (R03269, EC 4.1.1.36). Catalysed by phosphopantothenoylcysteine decarboxylase / phosphopantothenate---cysteine ligase: coaBC.
4) Pantetheine 4'-phosphate <=> Dephospho-CoA. ATP + Pantetheine 4'-phosphate <=> Diphosphate + Dephospho-CoA (R03035, EC 2.7.7.3). Catalysed by pantetheine-phosphate adenylyltransferase: coaD (CA347_1039).
5) Dephospho-CoA <=> CoA. ATP + Dephospho-CoA <=> ADP + CoA (R00130, EC 2.7.1.24). Catalysed by dephospho-CoA kinase: coaE (CA347_1680).

Reaction sequence 23
1) Pimeloyl-[acyl-carrier protein] <=> 8-Amino-7-oxononanoate. Pimeloyl-[acyl-carrier protein] + L-Alanine <=> 8-Amino-7-oxononanoate + Acyl-carrier protein + CO2 (R10124, EC 2.3.1.47). Catalysed by 8-amino-7-oxononanoate synthase: CA347_2504.
2) New starting compound: Pimeloyl-CoA <=> 8-Amino-7-oxononanoate. Pimeloyl-CoA + L-Alanine <=> 8-Amino-7-oxononanoate + CoA + CO2 (R03210, EC 2.3.1.47). Catalysed by 8-amino-7-oxononanoate synthase: CA347_2504.
3) 8-Amino-7-oxononanoate <=> 7,8-Diaminononanoate. S-Adenosyl-L-methionine + 8-Amino-7-oxononanoate <=> S-Adenosyl-4-methylthio-2-oxobutanoate + 7,8-Diaminononanoate (R03231, EC 2.6.1.62). Catalysed by adenosylmethionine---8-amino-7-oxononanoate aminotransferase: bioA (CA347_2506).
4) 7,8-Diaminononanoate <=> Dethiobiotin. ATP + 7,8-Diaminononanoate + CO2 <=> ADP + Orthophosphate + Dethiobiotin (R03182, EC 6.3.3.3). Catalysed by dethiobiotin synthetase: bioD (CA347_2507).
5) Dethiobiotin <=> Biotin. Dethiobiotin + Sulfur donor + 2 S-Adenosyl-L-methionine + 2 e- + 2 H+ <=> Biotin + 2 L-Methionine + 2 5'-Deoxyadenosine (R01078, EC 2.8.1.6). Catalysed by biotin synthase: bioB (CA347_2505).

Reaction sequence 24
1) GTP <=> (8S)-3',8-Cyclo-7,8-dihydroguanosine 5'-triphosphate. GTP + S-Adenosyl-L-methionine + Reduced acceptor <=> (8S)-3',8-Cyclo-7,8-dihydroguanosine 5'-triphosphate + 5'-Deoxyadenosine + L-Methionine + Acceptor (R09394, EC 4.1.99.22). Catalysed by GTP 3',8-cyclase: moaA (CA347_2347).
2) (8S)-3',8-Cyclo-7,8-dihydroguanosine 5'-triphosphate <=> Precursor Z. (8S)-3',8-Cyclo-7,8-dihydroguanosine 5'-triphosphate + H2O <=> Precursor Z + Diphosphate (R11372, EC 4.6.1.17). Catalysed by cyclic pyranopterin monophosphate synthase: moaC (CA347_2353).
3) Precursor Z <=> Molybdopterin. Precursor Z + 2 Thiocarboxy-[sulfur-carrier protein] <=> Molybdopterin + 2 Sulfur-carrier protein (R09395, EC 2.8.1.12). Catalysed by molybdopterin synthase catalytic subunit: moaE (CA347_2350).
4) Molybdopterin <=> Adenylated molybdopterin. ATP + Molybdopterin <=> Diphosphate + Adenylated molybdopterin (R09726, EC 2.7.7.75). Catalysed by molybdopterin adenylyltransferase: moaB (CA347_2354).
5) Adenylated molybdopterin <=> Molybdoenzyme molybdenum cofactor. Adenylated molybdopterin + Molybdate <=> Molybdoenzyme molybdenum cofactor + AMP + H2O (R09735, EC 2.10.1.1). Catalysed by molybdopterin molybdotransferase: moeA (CA347_2352).

Reaction sequence 25
1) trans,trans-Farnesyl diphosphate <=> Presqualene diphosphate. 2 trans,trans-Farnesyl diphosphate <=> Diphosphate + Presqualene diphosphate (R00702, EC 2.5.1.96). Catalysed by 4,4'-diapophytoene synthase: crtM (CA347_2638).
2) Presqualene diphosphate <=> 4,4'-Diapophytoene. Presqualene diphosphate <=> 4,4'-Diapophytoene + Diphosphate (R09793, EC 2.5.1.96). Catalysed by 4,4'-diapophytoene synthase: crtM.
3) 4,4'-Diapophytoene <=> 4,4'-Diaponeurosporene. 4,4'-Diapophytoene + 3 FAD <=> 4,4'-Diaponeurosporene + 3 FADH2 (R07653, EC 1.3.8.2). Catalysed by 4,4'-diapophytoene desaturase: crtI (CA347_2637).
4) 4,4'-Diaponeurosporene <=> 4,4'-Diaponeurosporen-4-al. 4,4'-Diaponeurosporene + 2 Reduced acceptor + 2 Oxygen <=> 4,4'-Diaponeurosporen-4-al + 2 Acceptor + 3 H2O (R09727, EC 1.14.99.44). Catalysed by diapolycopene oxygenase: crtP (CA347_2640).
5) 4,4'-Diaponeurosporen-4-al <=> 4,4'-Diaponeurosporenic acid. 4,4'-Diaponeurosporen-4-al + Reduced acceptor + Oxygen <=> 4,4'-Diaponeurosporenic acid + Acceptor + H2O (R09728, EC 1.2.99.-). Catalysed by 4,4'-diapolycopenoate synthase / 4,4'-diaponeurosporenal dehydrogenase: CA347_2010; diapolycopene oxygenase: crtP.
6) 4,4'-Diaponeurosporenic acid <=> Glucosyl-4,4'-diaponeurosporenoate (R07655, EC 2.4.1.-). Catalysed by 4,4'-diaponeurosporenoate glycosyltransferase: crtQ (CA347_2639).
7) Glucosyl-4,4'-diaponeurosporenoate <=> Staphyloxanthin (R07656, EC 2.3.1.-). Catalysed by glycosyl-4,4'-diaponeurosporenoate acyltransferase: CA347_2641.

Reaction sequence 26
1) IMP <=> N6-(1,2-Dicarboxyethyl)-AMP. GTP + IMP + L-Aspartate <=> GDP + Orthophosphate + N6-(1,2-Dicarboxyethyl)-AMP (R01135, EC 6.3.4.4). Catalysed by adenylosuccinate synthase: purA (CA347_17).
2) N6-(1,2-Dicarboxyethyl)-AMP <=> AMP. N6-(1,2-Dicarboxyethyl)-AMP <=> Fumarate + AMP (R01083, EC 4.3.2.2). Catalysed by adenylosuccinate lyase: purB.
3) AMP <=> ADP. ATP + AMP <=> 2 ADP (R00127, EC 2.7.4.3). Catalysed by adenylate kinase: adk (CA347_2310).
4) ADP <=> ATP. ATP + NDP <=> ADP + Nucleoside triphosphate (R00331, EC 2.7.4.6). Catalysed by nucleoside-diphosphate kinase: ndk.

Reaction sequence 27
1) Tetrahydrofolate <=> 5,10-Methylenetetrahydrofolate. 5,10-Methylenetetrahydrofolate + Glycine + H2O <=> Tetrahydrofolate + L-Serine (R00945, EC 2.1.2.1). Catalysed by glycine hydroxymethyltransferase: glyA (CA347_2192).
2) 5,10-Methylenetetrahydrofolate <=> 5,10-Methenyltetrahydrofolate. 5,10-Methylenetetrahydrofolate + NADP+ <=> 5,10-Methenyltetrahydrofolate + NADPH (R01220, EC 1.5.1.5). Catalysed by methylenetetrahydrofolate dehydrogenase (NADP+) / methenyltetrahydrofolate cyclohydrolase: folD (CA347_979).
3) 5,10-Methenyltetrahydrofolate <=> 10-Formyltetrahydrofolate. 5,10-Methenyltetrahydrofolate + H2O <=> 10-Formyltetrahydrofolate + H+ (R01655, EC 3.5.4.9). Catalysed by methylenetetrahydrofolate dehydrogenase (NADP+) / methenyltetrahydrofolate cyclohydrolase: folD.
4) 10-Formyltetrahydrofolate <=> Tetrahydrofolate. Tetrahydrofolate + Formate + ATP <=> ADP + Orthophosphate + 10-Formyltetrahydrofolate (R00943, EC 6.3.4.3). Catalysed by formate--tetrahydrofolate ligase: fhs (CA347_1722).

Reaction sequence 28
1) D-Ribulose 5-phosphate + Formaldehyde <=> D-arabino-Hex-3-ulose 6-phosphate (R05338, EC 4.1.2.43). Catalysed by 3-hexulose-6-phosphate synthase: hxlA (CA347_586).
2) D-arabino-Hex-3-ulose 6-phosphate <=> D-Fructose 6-phosphate (R05339, EC 5.3.1.27). Catalysed by 6-phospho-3-hexuloisomerase: hxlB (CA347_587).
3) D-Fructose 6-phosphate <=> D-Fructose 1,6-bisphosphate. Reaction R00756 (pfkA), as in step 3 of reaction sequence 7.
4) D-Fructose 1,6-bisphosphate <=> D-Glyceraldehyde 3-phosphate. Reaction R01068 (fda, fba), as in step 4 of reaction sequence 7.

Reaction sequence 29 (genes listed for only part of it)
1) L-Histidine <=> Urocanate. L-Histidine <=> Urocanate + Ammonia (R01168, EC 4.3.1.3). Catalysed by histidine ammonia-lyase: hutH (CA347_8).
2) Urocanate <=> 4-Imidazolone-5-propanoate. 4-Imidazolone-5-propanoate <=> Urocanate + H2O (R02914, EC 4.2.1.49). Catalysed by urocanate hydratase: hutU (CA347_2411).
3) 4-Imidazolone-5-propanoate <=> N-Formimino-L-glutamate. 4-Imidazolone-5-propanoate + H2O <=> N-Formimino-L-glutamate (R02288, EC 3.5.2.7). Catalysed by imidazolonepropionase: hutI (CA347_2410).
4) N-Formimino-L-glutamate <=> N-Formyl-L-glutamate. Reaction R02286. No gene is listed for this step.
5) N-Formyl-L-glutamate <=> L-Glutamate. Reaction R00525. No gene is listed for this step.
* Alternative to steps 4-5: N-Formimino-L-glutamate <=> L-Glutamate. N-Formimino-L-glutamate + H2O <=> L-Glutamate + Formamide (R02285, EC 3.5.3.8). Catalysed by formiminoglutamase: hutG (CA347_2413).

Reaction sequence 30 (genes listed for only part of it)
1) L-Valine <=> 3-Methyl-2-oxobutanoic acid. Reaction R01214 (ilvE), as in step 5 of reaction sequence 5.
2) 3-Methyl-2-oxobutanoic acid <=> 2-Dehydropantoate. 5,10-Methylenetetrahydrofolate + 3-Methyl-2-oxobutanoic acid + H2O <=> Tetrahydrofolate + 2-Dehydropantoate (R01226, EC 2.1.2.11). Catalysed by 3-methyl-2-oxobutanoate hydroxymethyltransferase: panB (CA347_2675).
3) 2-Dehydropantoate <=> (R)-Pantoate. Reaction R02472. No gene is listed for this step.
4) New starting compound: L-Aspartate <=> beta-Alanine. L-Aspartate <=> beta-Alanine + CO2 (R00489, EC 4.1.1.11). Catalysed by aspartate 1-decarboxylase: panD (CA347_2673).
5) (R)-Pantoate + beta-Alanine <=> Pantothenate. ATP + (R)-Pantoate + beta-Alanine <=> AMP + Diphosphate + Pantothenate (R02473, EC 6.3.2.1). Catalysed by pantoate--beta-alanine ligase: panC (CA347_2674).

Reaction sequence 31
1) Glycine + Lipoylprotein <=> [Protein]-S8-aminomethyldihydrolipoyllysine + CO2 (R03425, EC 1.4.4.2). Catalysed by glycine cleavage system P protein (glycine dehydrogenase) subunit 1: CA347_1533; glycine cleavage system P protein (glycine dehydrogenase) subunit 2: CA347_1532.
2) [Protein]-S8-aminomethyldihydrolipoyllysine + Tetrahydrofolate <=> Dihydrolipoylprotein + 5,10-Methylenetetrahydrofolate + Ammonia (R04125, EC 2.1.2.10). Catalysed by glycine cleavage system T protein (aminomethyltransferase): gcvT (CA347_1534).
3) Dihydrolipoylprotein <=> Lipoylprotein. Dihydrolipoylprotein + NAD+ <=> Lipoylprotein + NADH + H+ (R03815, EC 1.8.1.4). Catalysed by dihydrolipoyl dehydrogenase: lpdA.
4) From the substrate of step 2: Glycine + Tetrahydrofolate <=> Ammonia + 5,10-Methylenetetrahydrofolate. Glycine + Tetrahydrofolate + NAD+ <=> 5,10-Methylenetetrahydrofolate + Ammonia + CO2 + NADH + H+ (R01221, EC 1.4.1.27). Catalysed by glycine cleavage system P protein (glycine dehydrogenase) subunit 1: CA347_1533; glycine cleavage system P protein (glycine dehydrogenase) subunit 2: CA347_1532; dihydrolipoyl dehydrogenase: lpdA; glycine cleavage system T protein (aminomethyltransferase): gcvT; glycine cleavage system H protein: gcvH (CA347_826).

Reaction sequence 32
1) 3-Methyl-2-oxobutanoic acid + Acetyl-CoA <=> alpha-Isopropylmalate. alpha-Isopropylmalate + CoA <=> Acetyl-CoA + 3-Methyl-2-oxobutanoic acid + H2O (R01213, EC 2.3.3.13). Catalysed by 2-isopropylmalate synthase: leuA (CA347_2129).
2) alpha-Isopropylmalate => (2R,3S)-3-Isopropylmalate. alpha-Isopropylmalate <=> 2-Isopropylmaleate + H2O (R03968, EC 4.2.1.33). Catalysed by 3-isopropylmalate/(R)-2-methylmalate dehydratase large subunit: leuC (CA347_2131); 3-isopropylmalate/(R)-2-methylmalate dehydratase small subunit: leuD (CA347_2132). Then: (2R,3S)-3-Isopropylmalate <=> 2-Isopropylmaleate + H2O (R04001, EC 4.2.1.33). Catalysed by 3-isopropylmalate/(R)-2-methylmalate dehydratase large subunit: leuC; 3-isopropylmalate/(R)-2-methylmalate dehydratase small subunit: leuD.
3) (2R,3S)-3-Isopropylmalate <=> 4-Methyl-2-oxopentanoate. (2R,3S)-3-Isopropylmalate + NAD+ <=> (2S)-2-Isopropyl-3-oxosuccinate + NADH + H+ (R04426, EC 1.1.1.85). Catalysed by 3-isopropylmalate dehydrogenase: leuB (CA347_2130). Then: 4-Methyl-2-oxopentanoate + CO2 <=> (2S)-2-Isopropyl-3-oxosuccinate (R01652). Non-enzymatic.

Reaction sequence 33 (genes listed for only part of it)
1) Acetyl-CoA <=> Malonyl-CoA. ATP + Acetyl-CoA + HCO3- <=> ADP + Orthophosphate + Malonyl-CoA (R00742, EC 6.4.1.2). Catalysed by acetyl-CoA carboxylase, biotin carboxylase subunit: accC (CA347_1524), CA347_1600; acetyl-CoA carboxylase carboxyl transferase subunit alpha: accA (CA347_1691); acetyl-CoA carboxylase carboxyl transferase subunit beta: accD (CA347_1692); acetyl-CoA carboxylase biotin carboxyl carrier protein: accB (CA347_1525), CA347_1601.
2) Malonyl-CoA <=> Malonyl-[acyl-carrier protein]. Malonyl-CoA + Acyl-carrier protein <=> CoA + Malonyl-[acyl-carrier protein] (R01626, EC 2.3.1.39). Catalysed by [acyl-carrier-protein] S-malonyltransferase: fabD (CA347_1146).
3) From the substrate of step 1: Acetyl-CoA <=> Acetyl-[acyl-carrier protein]. Reaction R01624. No gene is listed for this step.

This pathway is Metabolic pathways - Staphylococcus aureus CA-347 (MRSA).
KEGG pathway sauc01100
